Metabolic pathways - Sordaria macrospora (part 9 of 11)
KEGG pathway smp01100
Organism: Sordaria macrospora (Eukaryotes > Fungi > Ascomycetes > Sordariomycetes)
Projected from a reference pathway through KEGG orthologs, so not all of it need apply to this organism.

[Further reactions]
* L-Formylkynurenine <=> Formylanthranilate. L-Formylkynurenine + H2O <=> Formylanthranilate + L-Alanine (R03936, EC 3.7.1.3). Catalysed by kynureninase: SMAC4_01897, SMAC4_08947, SMAC_01897, SMAC_08947.
* Anthranilate <=> L-Kynurenine. L-Kynurenine + H2O <=> Anthranilate + L-Alanine (R00987, EC 3.7.1.3). Catalysed by kynureninase: SMAC4_01897, SMAC4_08947, SMAC_01897, SMAC_08947.
* L-Kynurenine <=> 4-(2-Aminophenyl)-2,4-dioxobutanoate. L-Kynurenine + 2-Oxoglutarate <=> 4-(2-Aminophenyl)-2,4-dioxobutanoate + L-Glutamate (R01956, EC 2.6.1.7). Catalysed by kynurenine aminotransferase: SMAC4_04085 (10804044), SMAC_04085.
* 3-Hydroxyanthranilate <=> Cinnavalininate. 2 3-Hydroxyanthranilate + 4 Oxygen <=> Cinnavalininate + 2 Superoxide + 2 Hydrogen peroxide + 2 H+ (R02670, EC 1.11.1.21, 1.11.1.6). Catalysed by catalase: SMAC4_06468, SMAC4_07888, SMAC4_04557, SMAC4_05719, putative_cat1, SMAC_05719, putative_cat3, SMAC_07888; catalase-peroxidase: SMAC4_09034, SMAC_09034.
* Nicotinate D-ribonucleotide <=> Nicotinate. Nicotinate D-ribonucleotide + Diphosphate + ADP + Orthophosphate <=> Nicotinate + 5-Phospho-alpha-D-ribose 1-diphosphate + ATP + H2O + H+ (R01724, EC 6.3.4.21). Catalysed by nicotinate phosphoribosyltransferase: SMAC4_01330 (10810126), SMAC_01330.
* Nicotinate D-ribonucleotide <=> Deamino-NAD+. Deamino-NAD+ + H2O <=> AMP + Nicotinate D-ribonucleotide (R03004, EC 3.6.1.22). Catalysed by NAD+ diphosphatase: SMAC4_06704 (10805316), SMAC_06704.
* Nicotinate D-ribonucleotide <=> Nicotinate D-ribonucleoside. Nicotinate D-ribonucleotide + H2O <=> Nicotinate D-ribonucleoside + Orthophosphate (R03346, EC 3.1.3.-). Catalysed by IMP and pyridine-specific 5'-nucleotidase: SMAC4_05391, SMAC_05391; pyrimidine and pyridine-specific 5'-nucleotidase: SMAC4_01726 (10806169), SMAC_01726.
* Nicotinate D-ribonucleoside <=> Nicotinate. Nicotinate D-ribonucleoside + H2O <=> Nicotinate + D-Ribose (R10046, EC 3.2.2.3). Catalysed by uridine nucleosidase: SMAC4_04953, SMAC_04953.
* Nicotinate D-ribonucleotide <=> Nicotinate D-ribonucleoside. Nicotinate D-ribonucleotide + ADP <=> Nicotinate D-ribonucleoside + ATP (R03347, EC 2.7.1.173). Catalysed by nicotinamide/nicotinate riboside kinase: SMAC4_06226 (10802921), SMAC_06226.
* NAD+ <=> NADP+. ATP + NAD+ <=> ADP + NADP+ (R00104, EC 2.7.1.23). Catalysed by NAD+ kinase: SMAC4_02984 (10805943), SMAC4_02592 (10809787), SMAC_02592, SMAC_02984.
* NAD+ <=> Nicotinamide. NAD+ + Histone N6-acetyl-L-lysine + H2O <=> Nicotinamide + Histone-L-lysine + O-Acetyl-ADP-ribose + H+ (R10633, EC 2.3.1.286). Catalysed by NAD-dependent protein deacetylase SIR2: SMAC4_02788 (10805751), SMAC4_03384 (10810721), SMAC_01219, SMAC_02788, SMAC_03384; NAD-dependent protein deacetylase/lipoamidase sirtuin 4: SMAC4_02226 (10808061), SMAC_02226; NAD-dependent protein deacetylase sirtuin 5: SMAC4_07002 (10806647), SMAC_07002; NAD-dependent protein deacetylase sirtuin 7: SMAC4_07316 (10805392), SMAC_07316.
* NAD+ <=> Nicotinamide. NAD+ + Protein N6-acetyl-L-lysine + H2O <=> Nicotinamide + Protein lysine + O-Acetyl-ADP-ribose + H+ (R10634, EC 2.3.1.286). Catalysed by NAD-dependent protein deacetylase SIR2: SMAC4_02788, SMAC4_03384, SMAC_01219, SMAC_02788, SMAC_03384; NAD-dependent protein deacetylase/lipoamidase sirtuin 4: SMAC4_02226, SMAC_02226; NAD-dependent protein deacetylase sirtuin 5: SMAC4_07002, SMAC_07002; NAD-dependent protein deacetylase sirtuin 7: SMAC4_07316, SMAC_07316.
* NAD+ <=> NADP+. NADPH + NAD+ + H+ <=> NADP+ + NADH + H+ (R13176, EC 7.1.1.1). Catalysed by proton-translocating NAD(P)+ transhydrogenase: SMAC4_03203 (10807109), SMAC_03203.
* dGDP <=> dGTP. dGTP + Pyruvate <=> dGDP + Phosphoenolpyruvate (R01858, EC 2.7.1.40). Catalysed by pyruvate kinase: SMAC4_04927, SMAC_04927.
* dGDP <=> dGMP. ATP + dGMP <=> ADP + dGDP (R02090, EC 2.7.4.8). Catalysed by guanylate kinase: SMAC4_01050, SMAC_01050.
* dCDP <=> dCMP. ATP + dCMP <=> ADP + dCDP (R01665, EC 2.7.4.14). Catalysed by UMP-CMP kinase: SMAC4_00632, SMAC_00632.
* Links Enzyme N6-(lipoyl)lysine + 4-Methyl-2-oxopentanoate and [Dihydrolipoyllysine-residue (2-methylpropanoyl)transferase] S-(3-methylbutanoyl)dihydrolipoyllysine. 4-Methyl-2-oxopentanoate + Enzyme N6-(lipoyl)lysine <=> [Dihydrolipoyllysine-residue (2-methylpropanoyl)transferase] S-(3-methylbutanoyl)dihydrolipoyllysine + CO2 (R01702, EC 1.2.4.4). Catalysed by 2-oxoisovalerate dehydrogenase E1 component subunit alpha: SMAC4_00684, SMAC_00684; 2-oxoisovalerate dehydrogenase E1 component subunit beta: SMAC4_06335, SMAC_06335.
* 1,4-beta-D-Mannan <=> D-Mannose. 1,4-beta-D-Mannan + (n-1) H2O <=> n D-Mannose (R01332, EC 3.2.1.78). Catalysed by mannan endo-1,4-beta-mannosidase: SMAC4_04545 (10802650), SMAC_04545; mannan endo-1,4-beta-mannosidase: SMAC4_08144 (10801496), SMAC4_04726 (10803943), SMAC_04726, SMAC_08144.
* GDP-mannose <=> 2-(alpha-D-Mannosyl)-3-phosphoglycerate. GDP-mannose + 3-Phospho-D-glycerate <=> GDP + 2-(alpha-D-Mannosyl)-3-phosphoglycerate (R05768, EC 2.4.1.217). Catalysed by mannosyl-3-phosphoglycerate synthase: SMAC4_02065 (10807906), SMAC_02065.
* Formate <=> CO2. Formate + NAD+ <=> H+ + CO2 + NADH (R00519, EC 1.17.1.9). Catalysed by formate dehydrogenase: SMAC4_02657 (10809851), SMAC_02657.
* Oxalate <=> Oxalyl-CoA. ATP + Oxalate + CoA <=> AMP + Diphosphate + Oxalyl-CoA (R01558, EC 6.2.1.8). Catalysed by oxalate---CoA ligase: SMAC4_05543 (10806808), SMAC_05543.
* Nitric oxide <=> Nitrous oxide. 2 Nitric oxide + NADH + H+ <=> Nitrous oxide + NAD+ + H2O (R02492, EC 1.7.1.14). Catalysed by fungal nitric oxide reductase: SMAC4_06378 (10802033), SMAC_06378.
* Nitric oxide <=> Nitrous oxide. 2 Nitric oxide + NADPH + H+ <=> Nitrous oxide + NADP+ + H2O (R09446, EC 1.7.1.14). Catalysed by fungal nitric oxide reductase: SMAC4_06378, SMAC_06378.
* Nitric oxide <=> Nitrous oxide. Nitric oxide + Azide <=> Nitrous oxide + Nitrogen (R09808, EC 1.7.1.14). Catalysed by fungal nitric oxide reductase: SMAC4_06378, SMAC_06378.
* Nitric oxide <=> Nitrous oxide. Nitric oxide + Ammonia <=> Nitrous oxide + H2O (R09809, EC 1.7.1.14). Catalysed by fungal nitric oxide reductase: SMAC4_06378, SMAC_06378.
* 4-Guanidinobutanamide <=> 4-Guanidinobutanoate. 4-Guanidinobutanamide + H2O <=> 4-Guanidinobutanoate + Ammonia (R03180, EC 3.5.1.4). Catalysed by amidase: SMAC4_07005, SMAC4_00502, SMAC4_12793, SMAC_00040, SMAC_00502, SMAC_07005, SMAC_12793.
* 4-Guanidinobutanoate <=> 4-Aminobutanoate. L-Arginine + 4-Aminobutanoate <=> L-Ornithine + 4-Guanidinobutanoate (R01989, EC 2.1.4.1). Catalysed by glycine amidinotransferase: SMAC4_06919, SMAC_06919.
* D-Arginine <=> 5-Guanidino-2-oxopentanoate. D-Arginine + H2O + Oxygen <=> 5-Guanidino-2-oxopentanoate + Ammonia + Hydrogen peroxide (R02923, EC 1.4.3.3). Catalysed by D-amino-acid oxidase: SMAC4_04682, SMAC_04682.
* Pyridoxal phosphate <=> Pyridoxamine phosphate. Pyridoxamine phosphate + H2O + Oxygen <=> Pyridoxal phosphate + Ammonia + Hydrogen peroxide (R00277, EC 1.4.3.5). Catalysed by pyridoxamine 5'-phosphate oxidase: SMAC4_00947, SMAC_00947, SMAC_01683.
* Pyridoxamine phosphate <=> Pyridoxamine. ATP + Pyridoxamine <=> ADP + Pyridoxamine phosphate (R02493, EC 2.7.1.35). Catalysed by pyridoxine kinase: SMAC4_04882, SMAC_04882.
* D-Gluconic acid <=> D-Glucono-1,5-lactone. D-Glucono-1,5-lactone + H2O <=> D-Gluconic acid (R01519, EC 3.1.1.17). Catalysed by gluconolactonase: SMAC4_06848, SMAC_06848.
* D-Gluconic acid <=> 6-Phospho-D-gluconate. ATP + D-Gluconic acid <=> ADP + 6-Phospho-D-gluconate (R01737, EC 2.7.1.12). Catalysed by gluconokinase: SMAC4_04359 (10808622), SMAC_04359, SMAC_07320.
* 2-Dehydro-3-deoxy-D-gluconate <=> (4S)-4,6-Dihydroxy-2,5-dioxohexanoate. 2-Dehydro-3-deoxy-D-gluconate + NAD+ <=> (4S)-4,6-Dihydroxy-2,5-dioxohexanoate + NADH + H+ (R01542, EC 1.1.1.127). Catalysed by 2-dehydro-3-deoxy-D-gluconate 5-dehydrogenase: SMAC4_06813 (10806514), SMAC_06813.
* O-Phospho-L-serine <=> L-Cysteine. O-Phospho-L-serine + Hydrogen sulfide <=> L-Cysteine + Orthophosphate (R07274, EC 2.5.1.47). Catalysed by cysteine synthase: SMAC4_05796, SMAC4_02214, SMAC_02214, SMAC_05796.
* Thiamine <=> 5-(2-Hydroxyethyl)-4-methylthiazole + 4-Amino-5-hydroxymethyl-2-methylpyrimidine. Thiamine + H2O <=> 4-Amino-5-hydroxymethyl-2-methylpyrimidine + 5-(2-Hydroxyethyl)-4-methylthiazole + H+ (R02133, EC 3.5.99.2). Catalysed by hydroxymethylpyrimidine/phosphomethylpyrimidine kinase / thiaminase: SMAC4_02123, SMAC_02123.
* 4-Amino-5-aminomethyl-2-methylpyrimidine <=> 4-Amino-5-hydroxymethyl-2-methylpyrimidine. 4-Amino-5-aminomethyl-2-methylpyrimidine + H2O <=> 4-Amino-5-hydroxymethyl-2-methylpyrimidine + Ammonia (R09993, EC 3.5.99.2). Catalysed by hydroxymethylpyrimidine/phosphomethylpyrimidine kinase / thiaminase: SMAC4_02123, SMAC_02123.
* Androstenedione <=> 5alpha-Androstane-3,17-dione. 5alpha-Androstane-3,17-dione + NADP+ <=> Androstenedione + NADPH + H+ (R10242, EC 1.3.1.22). Catalysed by 3-oxo-5-alpha-steroid 4-dehydrogenase 1: SMAC4_12927.
* Estrone <=> Estradiol-17beta. Estradiol-17beta + NAD+ <=> Estrone + NADH + H+ (R02352, EC 1.1.1.62). Catalysed by 17beta-estradiol 17-dehydrogenase / very-long-chain 3-oxoacyl-CoA reductase: SMAC4_01146 (10807759), SMAC_01146.
* Estriol <=> 16alpha-Hydroxyestrone. Estriol + NAD+ <=> 16alpha-Hydroxyestrone + NADH + H+ (R04681, EC 1.1.1.62). Catalysed by 17beta-estradiol 17-dehydrogenase / very-long-chain 3-oxoacyl-CoA reductase: SMAC4_01146, SMAC_01146.
* Estriol <=> 16alpha-Hydroxyestrone. Estriol + NADP+ <=> 16alpha-Hydroxyestrone + NADPH + H+ (R04682, EC 1.1.1.62). Catalysed by 17beta-estradiol 17-dehydrogenase / very-long-chain 3-oxoacyl-CoA reductase: SMAC4_01146, SMAC_01146.
* Estrone <=> Estradiol-17beta. Estradiol-17beta + NADP+ <=> Estrone + NADPH + H+ (R02353, EC 1.1.1.62). Catalysed by 17beta-estradiol 17-dehydrogenase / very-long-chain 3-oxoacyl-CoA reductase: SMAC4_01146, SMAC_01146.
* dTMP <=> dTDP. dTDP + H2O <=> dTMP + Orthophosphate (R02092, EC 3.6.1.5). Catalysed by Golgi apyrase: SMAC_03806.
* dTDP <=> dTTP. dTTP + H2O <=> dTDP + Orthophosphate (R02095, EC 3.6.1.5). Catalysed by Golgi apyrase: SMAC_03806.
* dTTP <=> dTMP. dTTP + H2O <=> dTMP + Diphosphate (R11323, EC 3.6.1.-). Catalysed by nucleoside triphosphate pyrophosphatase: SMAC4_02861, SMAC_02861.
* Thymidine <=> dTMP. dTMP + H2O <=> Thymidine + Orthophosphate (R01569, EC 3.1.3.89). Catalysed by 5'-deoxynucleotidase: SMAC4_01136, SMAC_01136.
* Biotin <=> Biotinyl-5'-AMP. ATP + Biotin <=> Diphosphate + Biotinyl-5'-AMP (R01074, EC 6.3.4.10, 6.3.4.11, 6.3.4.15, 6.3.4.9). Catalysed by biotin---protein ligase: SMAC4_00725 (10807355), SMAC_00725.
* Biotinyl-5'-AMP <=> Holo-[carboxylase]. Biotinyl-5'-AMP + Apo-[carboxylase] <=> AMP + Holo-[carboxylase] (R05145, EC 6.3.4.10, 6.3.4.11, 6.3.4.15, 6.3.4.9). Catalysed by biotin---protein ligase: SMAC4_00725, SMAC_00725.
* (S)-Ureidoglycolate <=> Urea. (S)-Ureidoglycolate <=> Glyoxylate + Urea (R00776, EC 4.3.2.3). Catalysed by ureidoglycolate lyase: SMAC4_06275 (10803322), SMAC_06275.
* Urea <=> HCO3-. Urea + 2 H2O <=> HCO3- + 2 Ammonia (R13420, EC 3.5.1.5). Catalysed by urease: SMAC4_02858 (10805819), SMAC_02858.
* HCO3- <=> CO2. HCO3- + H+ <=> CO2 + H2O (R10092, EC 4.2.1.1). Catalysed by carbonic anhydrase: SMAC4_03179 (10807086), SMAC4_03614 (10808889), SMAC4_03420 (10810757), SMAC_03179, SMAC_03420, SMAC_03614.
* ADP-glucose <=> D-Glucose 1-phosphate. ADP-glucose + H2O <=> AMP + D-Glucose 1-phosphate (R00951, EC 3.6.1.21). Catalysed by ADP-sugar diphosphatase: SMAC4_01239 (10810042), SMAC_01239.
* Starch <=> alpha-D-Glucose. Starch + H2O <=> D-Glucose + Starch (R01790, EC 3.2.1.3). Catalysed by glucoamylase: SMAC4_06215, SMAC_01752, SMAC_06215.
* Starch <=> Dextrin. Starch <=> Dextrin + Maltose (R02112, EC 3.2.1.1). Catalysed by alpha-amylase: SMAC4_08544 (10803416), SMAC4_08465 (10804352), SMAC4_08188 (10808750), SMAC4_03618 (10808893), SMAC_03618, SMAC_08188, SMAC_08465, SMAC_08544.
* Maltodextrin <=> Maltose. Maltodextrin + H2O <=> Maltose (R11262, EC 3.2.1.1). Catalysed by alpha-amylase: SMAC4_08544, SMAC4_08465, SMAC4_08188, SMAC4_03618, SMAC_03618, SMAC_08188, SMAC_08465, SMAC_08544.
* Maltose <=> D-Glucose. Maltose + H2O <=> 2 D-Glucose (R00028, EC 3.2.1.20). Catalysed by alpha-glucosidase: SMAC4_08660, SMAC4_05780, SMAC4_08332, SMAC4_02134, SMAC_05780, SMAC_08332, SMAC_08660.
* 4a-Hydroxytetrahydrobiopterin <=> Dihydrobiopterin. 4a-Hydroxytetrahydrobiopterin <=> Dihydrobiopterin + H2O (R04734, EC 4.2.1.96). Catalysed by 4a-hydroxytetrahydrobiopterin dehydratase: SMAC4_00953 (10807573), SMAC_00953.
* Tetrahydrobiopterin <=> 7,8-Dihydrobiopterin. Tetrahydrobiopterin + NADP+ <=> 7,8-Dihydrobiopterin + NADPH + H+ (R11765, EC 1.5.1.3). Catalysed by dihydrofolate reductase: SMAC4_00145, SMAC_00145.
* Naringenin <=> Naringenin 7-O-beta-D-glucoside. Naringenin 7-O-beta-D-glucoside + H2O <=> Naringenin + beta-D-Glucose (R13081, EC 3.2.1.21). Catalysed by beta-glucosidase: SMAC4_08511, SMAC4_04515, SMAC4_08072, SMAC4_05638, SMAC4_03085, SMAC4_03290, SMAC_03085, SMAC_03290, SMAC_04515, SMAC_05638, SMAC_06603, SMAC_06604, SMAC_08072, SMAC_08511.
* Tyramine <=> 4-Hydroxyphenylacetaldehyde. Tyramine + H2O + Oxygen <=> 4-Hydroxyphenylacetaldehyde + Ammonia + Hydrogen peroxide (R02382, EC 1.4.3.21). Catalysed by primary-amine oxidase: SMAC4_08598, SMAC4_05665, SMAC4_00731, SMAC_00731, SMAC_05665, SMAC_08598.
* Very-long-chain acyl-CoA <=> Very-long-chain trans-2,3-dehydroacyl-CoA. Very-long-chain acyl-CoA + NADP+ <=> Very-long-chain trans-2,3-dehydroacyl-CoA + NADPH + H+ (R10828, EC 1.3.1.93). Catalysed by very-long-chain enoyl-CoA reductase: SMAC4_04071 (10804038), SMAC_04071.
* 1,3-Diaminopropane <=> 3-Aminopropanal. 1,3-Diaminopropane + Oxygen + H2O <=> 3-Aminopropanal + Ammonia + Hydrogen peroxide (R03139, EC 1.4.3.21). Catalysed by primary-amine oxidase: SMAC4_08598, SMAC4_05665, SMAC4_00731, SMAC_00731, SMAC_05665, SMAC_08598.
* (S)-4-Hydroxymandelonitrile <=> Dhurrin. Dhurrin + H2O <=> (S)-4-Hydroxymandelonitrile + beta-D-Glucose (R10035, EC 3.2.1.21). Catalysed by beta-glucosidase: SMAC4_02293, SMAC_02293; beta-glucosidase: SMAC4_08511, SMAC4_04515, SMAC4_08072, SMAC4_05638, SMAC4_03085, SMAC4_03290, SMAC_03085, SMAC_03290, SMAC_04515, SMAC_05638, SMAC_06603, SMAC_06604, SMAC_08072, SMAC_08511.
* Sphinganine <=> Sphinganine 1-phosphate. ATP + Sphinganine <=> ADP + Sphinganine 1-phosphate (R02976, EC 2.7.1.91). Catalysed by sphingosine kinase: SMAC4_01184, SMAC_01184.
* Sphinganine 1-phosphate <=> Ethanolamine phosphate. Sphinganine 1-phosphate <=> Ethanolamine phosphate + Hexadecanal (R02464, EC 4.1.2.27). Catalysed by sphinganine-1-phosphate aldolase: SMAC4_06752, SMAC_06752.
* Sphinganine <=> Dihydroceramide. Dihydroceramide + H2O <=> Fatty acid + Sphinganine (R06518, EC 3.5.1.23). Catalysed by dihydroceramidase: SMAC4_00481 (10809518), SMAC_00481; neutral ceramidase: SMAC4_03841, SMAC4_03235, SMAC_03235, SMAC_03841.
* Dihydroceramide <=> Phytoceramide. Dihydroceramide + 2 Ferrocytochrome b5 + Oxygen + 2 H+ <=> Phytoceramide + 2 Ferricytochrome b5 + H2O (R06526, EC 1.14.18.5). Catalysed by sphinganine C4-monooxygenase: SMAC4_08886 (10806670), SMAC_08886.
* Sphinganine <=> Sphinganine 1-phosphate. Sphinganine 1-phosphate + H2O <=> Sphinganine + Orthophosphate (R06520, EC 3.1.3.4, 3.1.3.-). Catalysed by dihydrosphingosine 1-phosphate phosphatase: SMAC4_07238 (10801971), SMAC_07238.
* Sphinganine <=> Phytosphingosine. Sphinganine + 2 Ferrocytochrome b5 + Oxygen + 2 H+ <=> Phytosphingosine + 2 Ferricytochrome b5 + H2O (R06525, EC 1.14.18.5). Catalysed by sphinganine C4-monooxygenase: SMAC4_08886, SMAC_08886.
* Phytosphingosine <=> Phytoceramide. C26-CoA + Phytosphingosine <=> CoA + Phytoceramide (R06527, EC 2.3.1.297). Catalysed by very-long-chain ceramide synthase: SMAC4_05999, SMAC4_00102, SMAC_00102, SMAC_05999.
* Phytosphingosine <=> Phytoceramide. Phytoceramide + H2O <=> Fatty acid + Phytosphingosine (R06528, EC 3.5.1.23). Catalysed by neutral ceramidase: SMAC4_03841, SMAC4_03235, SMAC_03235, SMAC_03841.
* N-Acylsphingosine <=> Sphingomyelin. Sphingomyelin + H2O <=> N-Acylsphingosine + Choline phosphate (R02541, EC 3.1.4.12). Catalysed by sphingomyelin phosphodiesterase 2: SMAC4_02964 (10805923), SMAC_02964.
* Formaldehyde <=> S-(Hydroxymethyl)glutathione. Glutathione + Formaldehyde <=> S-(Hydroxymethyl)glutathione (R06982, EC 4.4.1.22). Catalysed by S-(hydroxymethyl)glutathione synthase: SMAC4_08712 (10804699), SMAC_08712.
* S-(Hydroxymethyl)glutathione <=> S-Formylglutathione. S-(Hydroxymethyl)glutathione + NAD+ <=> S-Formylglutathione + NADH + H+ (R06983, EC 1.1.1.284). Catalysed by S-(hydroxymethyl)glutathione dehydrogenase / alcohol dehydrogenase: SMAC4_06557, SMAC_06557.
* S-Formylglutathione <=> Formate. S-Formylglutathione + H2O <=> Formate + Glutathione (R00527, EC 3.1.2.12). Catalysed by S-formylglutathione hydrolase: SMAC_02251.
* Molybdoenzyme molybdenum cofactor <=> Thio-molybdenum cofactor. Molybdoenzyme molybdenum cofactor + L-Cysteine + Reduced acceptor + H+ <=> Thio-molybdenum cofactor + L-Alanine + H2O + Acceptor (R11583, EC 2.8.1.9). Catalysed by molybdenum cofactor sulfurtransferase: SMAC4_09753 (10799978), SMAC4_04825 (10804952), SMAC_00395, SMAC_04825, SMAC_09753.
* Dopamine <=> 3,4-Dihydroxyphenylacetaldehyde. Dopamine + H2O + Oxygen <=> 3,4-Dihydroxyphenylacetaldehyde + Ammonia + Hydrogen peroxide (R04300, EC 1.4.3.21). Catalysed by primary-amine oxidase: SMAC4_08598, SMAC4_05665, SMAC4_00731, SMAC_00731, SMAC_05665, SMAC_08598.
* Dopamine <=> 3-Methoxytyramine. S-Adenosyl-L-methionine + Dopamine <=> S-Adenosyl-L-homocysteine + 3-Methoxytyramine (R04301, EC 2.1.1.6). Catalysed by catechol O-methyltransferase: SMAC4_03043 (10806952), SMAC_03043.
* Homovanillate <=> 3,4-Dihydroxyphenylacetate. S-Adenosyl-L-methionine + 3,4-Dihydroxyphenylacetate <=> S-Adenosyl-L-homocysteine + Homovanillate (R03304, EC 2.1.1.6). Catalysed by catechol O-methyltransferase: SMAC4_03043, SMAC_03043.
* 5-Oxoproline <=> L-Glutamate. ATP + 5-Oxoproline + 2 H2O <=> ADP + Orthophosphate + L-Glutamate (R00251, EC 3.5.2.9). Catalysed by 5-oxoprolinase (ATP-hydrolysing): SMAC4_03136 (10807043), SMAC_03136.
* Propanoate <=> Propanoyl-CoA. ATP + Propanoate + CoA <=> AMP + Diphosphate + Propanoyl-CoA (R00925, EC 6.2.1.1, 6.2.1.17). Catalysed by acetyl-CoA synthetase: SMAC_04207; propionyl-CoA synthetase: SMAC4_06580 (10803401), SMAC_06580.
* Propanoate <=> Propanoyl phosphate. ATP + Propanoate <=> ADP + Propanoyl phosphate (R01353, EC 2.7.2.1). Catalysed by acetate kinase: SMAC4_04303, SMAC_04303.
* D-Tagatose 6-phosphate <=> D-Tagatose 1,6-bisphosphate. D-Tagatose 6-phosphate + ATP <=> D-Tagatose 1,6-bisphosphate + ADP (R03236, EC 2.7.1.11). Catalysed by 6-phosphofructokinase 1: SMAC4_01314, SMAC_01314.
* D-Tagatose 6-phosphate <=> D-Tagatose 1,6-bisphosphate. CTP + D-Tagatose 6-phosphate <=> CDP + D-Tagatose 1,6-bisphosphate (R03237, EC 2.7.1.11). Catalysed by 6-phosphofructokinase 1: SMAC4_01314, SMAC_01314.
* D-Tagatose 6-phosphate <=> D-Tagatose 1,6-bisphosphate. UTP + D-Tagatose 6-phosphate <=> UDP + D-Tagatose 1,6-bisphosphate (R03238, EC 2.7.1.11). Catalysed by 6-phosphofructokinase 1: SMAC4_01314, SMAC_01314.
* D-Tagatose 6-phosphate <=> D-Tagatose 1,6-bisphosphate. ITP + D-Tagatose 6-phosphate <=> IDP + D-Tagatose 1,6-bisphosphate (R03239, EC 2.7.1.11). Catalysed by 6-phosphofructokinase 1: SMAC4_01314, SMAC_01314.
* myo-Inositol 4-phosphate <=> myo-Inositol. myo-Inositol 4-phosphate + H2O <=> myo-Inositol + Orthophosphate (R01186, EC 3.1.3.25). Catalysed by myo-inositol-1(or 4)-monophosphatase: SMAC4_07400, SMAC4_00999, SMAC_00999, qaX.
* D-myo-Inositol 1,4,5-trisphosphate <=> 1D-myo-Inositol 1,4,5,6-tetrakisphosphate. ATP + D-myo-Inositol 1,4,5-trisphosphate <=> ADP + 1D-myo-Inositol 1,4,5,6-tetrakisphosphate (R05800, EC 2.7.1.151). Catalysed by inositol-polyphosphate multikinase: SMAC4_01035, SMAC_01035.
* 1D-myo-Inositol 1,4,5,6-tetrakisphosphate <=> 1D-myo-Inositol 1,3,4,5,6-pentakisphosphate. ATP + 1D-myo-Inositol 1,4,5,6-tetrakisphosphate <=> ADP + 1D-myo-Inositol 1,3,4,5,6-pentakisphosphate (R05801, EC 2.7.1.151). Catalysed by inositol-polyphosphate multikinase: SMAC4_01035, SMAC_01035.
* Glycerone <=> Glycerol. Glycerol + NADP+ <=> Glycerone + NADPH + H+ (R01039, EC 1.1.1.156). Catalysed by glycerol 2-dehydrogenase (NADP+): SMAC4_01090 (10807705), SMAC_01090.
* 4-Aminobutyraldehyde <=> 4-Aminobutanoate. 4-Aminobutyraldehyde + NADP+ + H2O <=> 4-Aminobutanoate + NADPH + H+ (R01986, EC 1.2.1.3). Catalysed by aldehyde dehydrogenase (NAD+): SMAC4_06449, SMAC4_03900, SMAC_03900, SMAC_06449, SMAC_08869.
* 4-Aminobutyraldehyde <=> 4-Aminobutanoate. 4-Aminobutyraldehyde + NAD+ + H2O <=> 4-Aminobutanoate + NADH + H+ (R02549, EC 1.2.1.3). Catalysed by aldehyde dehydrogenase (NAD+): SMAC4_06449, SMAC4_03900, SMAC_03900, SMAC_06449, SMAC_08869.
* N-Methylputrescine <=> 1-Methylpyrrolinium. N-Methylputrescine + Oxygen + H+ <=> 1-Methylpyrrolinium + Hydrogen peroxide + Ammonia (R04027, EC 1.4.3.21). Catalysed by primary-amine oxidase: SMAC4_08598, SMAC4_05665, SMAC4_00731, SMAC_00731, SMAC_05665, SMAC_08598.
* 5-Hydroxy-L-tryptophan <=> 5-Hydroxy-N-formylkynurenine. 5-Hydroxy-L-tryptophan + Oxygen <=> 5-Hydroxy-N-formylkynurenine (R02702, EC 1.13.11.52). Catalysed by indoleamine 2,3-dioxygenase: SMAC4_08377, SMAC4_08990, SMAC4_08948, SMAC_08377, SMAC_08948, SMAC_08990.
* L-Adrenaline <=> L-Metanephrine. S-Adenosyl-L-methionine + L-Adrenaline <=> S-Adenosyl-L-homocysteine + L-Metanephrine (R02920, EC 2.1.1.6). Catalysed by catechol O-methyltransferase: SMAC4_03043, SMAC_03043.
* 3,4-Dihydroxymandelaldehyde <=> 3,4-Dihydroxyphenylethyleneglycol. 3,4-Dihydroxyphenylethyleneglycol + NAD+ <=> 3,4-Dihydroxymandelaldehyde + NADH + H+ (R04880, EC 1.1.1.1). Catalysed by S-(hydroxymethyl)glutathione dehydrogenase / alcohol dehydrogenase: SMAC4_06557, SMAC_06557; alcohol dehydrogenase, propanol-preferring: SMAC4_02442, SMAC4_05994, SMAC_02442, SMAC_03199, SMAC_05994.
* 3,4-Dihydroxyphenylethyleneglycol <=> 3-Methoxy-4-hydroxyphenylethyleneglycol. S-Adenosyl-L-methionine + 3,4-Dihydroxyphenylethyleneglycol <=> S-Adenosyl-L-homocysteine + 3-Methoxy-4-hydroxyphenylethyleneglycol (R04881, EC 2.1.1.6). Catalysed by catechol O-methyltransferase: SMAC4_03043, SMAC_03043.
* 3,4-Dihydroxymandelate <=> 3-Methoxy-4-hydroxymandelate. S-Adenosyl-L-methionine + 3,4-Dihydroxymandelate <=> S-Adenosyl-L-homocysteine + 3-Methoxy-4-hydroxymandelate (R04887, EC 2.1.1.6). Catalysed by catechol O-methyltransferase: SMAC4_03043, SMAC_03043.
* L-Noradrenaline <=> L-Normetanephrine. S-Adenosyl-L-methionine + L-Noradrenaline <=> S-Adenosyl-L-homocysteine + L-Normetanephrine (R02534, EC 2.1.1.6). Catalysed by catechol O-methyltransferase: SMAC4_03043, SMAC_03043.
* Creatinine <=> N-Methylhydantoin. Creatinine + H2O <=> N-Methylhydantoin + Ammonia (R02922, EC 3.5.4.21). Catalysed by cytosine/creatinine deaminase: SMAC4_00363, SMAC_00363.
* L-Glutamate 5-semialdehyde <=> L-Glutamate. L-Glutamate 5-semialdehyde + NAD+ + H2O <=> L-Glutamate + NADH + H+ (R00245, EC 1.2.1.88). Catalysed by 1-pyrroline-5-carboxylate dehydrogenase: SMAC4_02805, SMAC_02805.
* 3'-Phosphoadenylyl sulfate <=> Adenylyl sulfate. 3'-Phosphoadenylyl sulfate + H2O <=> Adenylyl sulfate + Orthophosphate (R00508, EC 3.1.3.7). Catalysed by 3'(2'), 5'-bisphosphate nucleotidase: SMAC4_04112 (10804070), SMAC4_05709 (10806075), SMAC4_00652 (10807282), SMAC_00652, SMAC_04112, SMAC_05709.
* D-Galactose <=> D-Galactonate. D-Galactose + Oxygen + H2O <=> D-Galactonate + Hydrogen peroxide (R01098, EC 1.1.3.9). Catalysed by galactose oxidase: SMAC4_09672 (10804782), SMAC_09672.
* Arabinan <=> L-Arabinose. Arabinan + H2O <=> Arabinan + L-Arabinose (R01762, EC 3.2.1.55). Catalysed by alpha-L-arabinofuranosidase: SMAC4_03542 (10808820), SMAC_03542.
* Lactose <=> alpha-D-Glucose + D-Galactose. Lactose + H2O <=> alpha-D-Glucose + D-Galactose (R01678, EC 3.2.1.23). Catalysed by beta-galactosidase: SMAC4_06980 (10806606), SMAC4_01491 (10810282), SMAC_01491, SMAC_06980.
* 1-Alkyl-2-acylglycerol <=> 1-Alkyl-2-acylglycerophosphoethanolamine. CDP-ethanolamine + 1-Alkyl-2-acylglycerol <=> CMP + 1-Alkyl-2-acylglycerophosphoethanolamine (R06364, EC 2.7.8.1). Catalysed by ethanolaminephosphotransferase: SMAC4_05436, SMAC4_02941, SMAC_02941, SMAC_05436.
* sn-Glycerol 3-phosphate <=> Glycerol. sn-Glycerol 3-phosphate + H2O <=> Glycerol + Orthophosphate (R00841, EC 3.1.3.21). Catalysed by glycerol-1-phosphatase: SMAC4_02799 (10805762), SMAC_02799.
* sn-Glycerol 3-phosphate <=> Glycerone phosphate. sn-Glycerol 3-phosphate + NAD+ <=> Glycerone phosphate + NADH + H+ (R00842, EC 1.1.1.8). Catalysed by glycerol-3-phosphate dehydrogenase (NAD+): SMAC4_01427 (10810219), SMAC_01427.
* sn-Glycerol 3-phosphate <=> Glycerol. ATP + Glycerol <=> ADP + sn-Glycerol 3-phosphate (R00847, EC 2.7.1.30). Catalysed by glycerol kinase: SMAC4_07929 (10808164), SMAC_07929.
* sn-Glycerol 3-phosphate <=> Glycerone phosphate. sn-Glycerol 3-phosphate + FAD <=> Glycerone phosphate + FADH2 (R00848, EC 1.1.5.3). Catalysed by glycerol-3-phosphate dehydrogenase: SMAC4_04171 (10804126), SMAC_04171.
* 1-Acyl-sn-glycerol 3-phosphate <=> Acylglycerone phosphate. 1-Acyl-sn-glycerol 3-phosphate + NADP+ <=> Acylglycerone phosphate + NADPH + H+ (R02756, EC 1.1.1.101). Catalysed by 1-acylglycerone phosphate reductase: SMAC4_03060 (10806969), SMAC4_00523 (10809670), SMAC_00523, SMAC_03060.
* O-Alkylglycerone phosphate <=> 1-Alkyl-sn-glycero-3-phosphate. 1-Alkyl-sn-glycero-3-phosphate + NADP+ <=> O-Alkylglycerone phosphate + NADPH + H+ (R04360, EC 1.1.1.101). Catalysed by 1-acylglycerone phosphate reductase: SMAC4_03060, SMAC4_00523, SMAC_00523, SMAC_03060.
* 2-Acetyl-1-alkyl-sn-glycero-3-phosphocholine <=> 1-Organyl-2-lyso-sn-glycero-3-phosphocholine. Acetyl-CoA + 1-Organyl-2-lyso-sn-glycero-3-phosphocholine <=> CoA + 2-Acetyl-1-alkyl-sn-glycero-3-phosphocholine (R03437, EC 2.3.1.67). Catalysed by lysophospholipid acyltransferase: SMAC4_05367, SMAC_05367.
* 1-Organyl-2-lyso-sn-glycero-3-phosphocholine <=> 1-Radyl-2-acyl-sn-glycero-3-phosphocholine. 1-Radyl-2-acyl-sn-glycero-3-phosphocholine + H2O <=> 1-Organyl-2-lyso-sn-glycero-3-phosphocholine + Carboxylate (R07387, EC 3.1.1.4). Catalysed by TAG lipase / steryl ester hydrolase / phospholipase A2 / LPA acyltransferase: SMAC4_05668, SMAC_05668; cytosolic phospholipase A2: SMAC4_00918, SMAC_00918.
* 2-Acetyl-1-alkyl-sn-glycero-3-phosphocholine <=> 1-Organyl-2-lyso-sn-glycero-3-phosphocholine. 2-Acetyl-1-alkyl-sn-glycero-3-phosphocholine + H2O <=> 1-Organyl-2-lyso-sn-glycero-3-phosphocholine + Acetate (R04452, EC 3.1.1.47). Catalysed by platelet-activating factor acetylhydrolase: SMAC4_05168 (10804384), SMAC4_07063 (10807226), SMAC_05168, SMAC_07063; platelet-activating factor acetylhydrolase IB subunit alpha: SMAC4_05575 (10806775), SMAC4_06094 (10806916), SMAC_05575, SMAC_06094.
* 1,2-Diacyl-sn-glycerol <=> Triacylglycerol. Phospholipid + 1,2-Diacyl-sn-glycerol <=> Lysophospholipid + Triacylglycerol (R05333, EC 2.3.1.158). Catalysed by phospholipid:diacylglycerol acyltransferase: SMAC4_08306 (10801649), SMAC_08306.
* 1,2-Diacyl-sn-glycerol <=> Phosphatidate. CTP + 1,2-Diacyl-sn-glycerol <=> CDP + Phosphatidate (R09944, EC 2.7.1.174). Catalysed by diacylglycerol kinase (CTP): SMAC4_08256 (10802586), SMAC_08256.
* N-Acetyl-D-glucosamine 6-phosphate <=> D-Glucosamine 6-phosphate. N-Acetyl-D-glucosamine 6-phosphate + H2O <=> D-Glucosamine 6-phosphate + Acetate (R02059, EC 3.5.1.25). Catalysed by N-acetylglucosamine-6-phosphate deacetylase: SMAC4_03837 (10805173), SMAC_03837.
* cis-4-Hydroxy-D-proline <=> 1-Pyrroline-4-hydroxy-2-carboxylate. cis-4-Hydroxy-D-proline + Oxygen <=> 1-Pyrroline-4-hydroxy-2-carboxylate + Hydrogen peroxide (R04221, EC 1.4.3.3). Catalysed by D-amino-acid oxidase: SMAC4_04682, SMAC_04682.
* 3-(Methylthio)propanoate <=> 1,2-Dihydroxy-5-(methylthio)pent-1-en-3-one. 1,2-Dihydroxy-5-(methylthio)pent-1-en-3-one + Oxygen <=> 3-(Methylthio)propanoate + Formate + CO (R07363, EC 1.13.11.53). Catalysed by 1,2-dihydroxy-3-keto-5-methylthiopentene dioxygenase: SMAC4_02277, SMAC_02277.
